# Biosynthesis of cofactors - Halomonas sp. SF2003 (part 1 of 2)
KEGG pathway haf01240
Organism: Halomonas sp. SF2003 (Prokaryotes > Bacteria > other Gammaproteobacteria > Halomonas)
Derived from the reference map by orthology, which does not show that the pathway is active here.
Class: Pathway map

Heme biosynthesis, plants and bacteria, glutamate => heme (module M00121, complete in this genome):
1. L-Glutamate => L-Glutamyl-tRNA(Glu). tRNA(Glu) + L-Glutamate + ATP <=> L-Glutamyl-tRNA(Glu) + Diphosphate + AMP (R05578, EC 6.1.1.17). Catalysed by glutamyl-tRNA synthetase: C8233_08590.
2. L-Glutamyl-tRNA(Glu) => (S)-4-Amino-5-oxopentanoate. L-Glutamyl-tRNA(Glu) + NADPH + H+ <=> (S)-4-Amino-5-oxopentanoate + tRNA(Glu) + NADP+ (R04109, EC 1.2.1.70). Catalysed by glutamyl-tRNA reductase: C8233_07830.
3. (S)-4-Amino-5-oxopentanoate => 5-Aminolevulinate. 5-Aminolevulinate <=> (S)-4-Amino-5-oxopentanoate (R02272, EC 5.4.3.8). Catalysed by glutamate-1-semialdehyde 2,1-aminomutase: hemL (C8233_11235).
4. 5-Aminolevulinate => Porphobilinogen. 2 5-Aminolevulinate <=> Porphobilinogen + 2 H2O (R00036, EC 4.2.1.24). Catalysed by porphobilinogen synthase: C8233_13070.
5. Porphobilinogen => Hydroxymethylbilane. 4 Porphobilinogen + H2O <=> Hydroxymethylbilane + 4 Ammonia (R00084, EC 2.5.1.61). Catalysed by hydroxymethylbilane synthase: C8233_10570.
6. Hydroxymethylbilane => Uroporphyrinogen III. Hydroxymethylbilane <=> Uroporphyrinogen III + H2O (R03165, EC 4.2.1.75). Catalysed by uroporphyrinogen-III synthase: C8233_10565.
7. Uroporphyrinogen III => Coproporphyrinogen III. Uroporphyrinogen III <=> Coproporphyrinogen III + 4 CO2 (R03197, EC 4.1.1.37). Catalysed by uroporphyrinogen decarboxylase: C8233_10865.
8. Coproporphyrinogen III => Protoporphyrinogen IX. Coproporphyrinogen III + Oxygen <=> Protoporphyrinogen IX + 2 CO2 + 2 H2O (R03220, EC 1.3.3.3). Catalysed by coproporphyrinogen III oxidase: C8233_13965.
9. Protoporphyrinogen IX => Protoporphyrin. Protoporphyrinogen IX + 3 Acceptor <=> Protoporphyrin + 3 Reduced acceptor (R12605, EC 1.3.99.-). Catalysed by protoporphyrinogen IX oxidase: hemJ (C8233_11245).
10. Protoporphyrin => Heme. Protoporphyrin + Fe2+ <=> Heme + 2 H+ (R00310, EC 4.98.1.1). Catalysed by protoporphyrin/coproporphyrin ferrochelatase: C8233_09500.

Pimeloyl-ACP biosynthesis, BioC-BioH pathway, malonyl-ACP => pimeloyl-ACP (module M00572, complete in this genome):
1. Malonyl-[acyl-carrier protein] => Malonyl-[acp] methyl ester. S-Adenosyl-L-methionine + Malonyl-[acyl-carrier protein] <=> S-Adenosyl-L-homocysteine + Malonyl-[acp] methyl ester (R09543, EC 2.1.1.197). Catalysed by malonyl-CoA O-methyltransferase: C8233_07130.
2. Malonyl-[acp] methyl ester => 3-Ketoglutaryl-[acp] methyl ester. Malonyl-[acp] methyl ester + Malonyl-[acyl-carrier protein] <=> 3-Ketoglutaryl-[acp] methyl ester + CO2 + Acyl-carrier protein (R10115, EC 2.3.1.179, 2.3.1.41). Catalysed by 3-oxoacyl-[acyl-carrier-protein] synthase I: C8233_12090, C8233_15120; 3-oxoacyl-[acyl-carrier-protein] synthase II: fabF (C8233_06615), C8233_15105.
3. 3-Ketoglutaryl-[acp] methyl ester => 3-Hydroxyglutaryl-[acp] methyl ester. 3-Ketoglutaryl-[acp] methyl ester + NADPH + H+ <=> 3-Hydroxyglutaryl-[acp] methyl ester + NADP+ (R10116, EC 1.1.1.100). Catalysed by 3-oxoacyl-[acyl-carrier protein] reductase: C8233_00400, C8233_00685, fabG (C8233_06625), C8233_06880, C8233_15110, C8233_15275.
4. 3-Hydroxyglutaryl-[acp] methyl ester => Enoylglutaryl-[acp] methyl ester. 3-Hydroxyglutaryl-[acp] methyl ester <=> Enoylglutaryl-[acp] methyl ester + H2O (R10117, EC 4.2.1.59). Catalysed by 3-hydroxyacyl-[acyl-carrier-protein] dehydratase: fabZ (C8233_12980).
5. Enoylglutaryl-[acp] methyl ester => Glutaryl-[acp] methyl ester. Enoylglutaryl-[acp] methyl ester + NADPH + H+ <=> Glutaryl-[acp] methyl ester + NADP+ (R10118, EC 1.3.1.10). Catalysed by enoyl-[acyl-carrier protein] reductase I: C8233_00775.
6. Glutaryl-[acp] methyl ester => 3-Ketopimeloyl-[acp] methyl ester. Glutaryl-[acp] methyl ester + Malonyl-[acyl-carrier protein] <=> 3-Ketopimeloyl-[acp] methyl ester + CO2 + Acyl-carrier protein (R10119, EC 2.3.1.179, 2.3.1.41). Catalysed by 3-oxoacyl-[acyl-carrier-protein] synthase I: C8233_12090, C8233_15120; 3-oxoacyl-[acyl-carrier-protein] synthase II: fabF, C8233_15105.
7. 3-Ketopimeloyl-[acp] methyl ester => 3-Hydroxypimeloyl-[acp] methyl ester. 3-Ketopimeloyl-[acp] methyl ester + NADPH + H+ <=> 3-Hydroxypimeloyl-[acp] methyl ester + NADP+ (R10120, EC 1.1.1.100). Catalysed by 3-oxoacyl-[acyl-carrier protein] reductase: C8233_00400, C8233_00685, fabG, C8233_06880, C8233_15110, C8233_15275.
8. 3-Hydroxypimeloyl-[acp] methyl ester => Enoylpimeloyl-[acp] methyl ester. 3-Hydroxypimeloyl-[acp] methyl ester <=> Enoylpimeloyl-[acp] methyl ester + H2O (R10121, EC 4.2.1.59). Catalysed by 3-hydroxyacyl-[acyl-carrier-protein] dehydratase: fabZ.
9. Enoylpimeloyl-[acp] methyl ester => Pimeloyl-[acyl-carrier protein] methyl ester. Enoylpimeloyl-[acp] methyl ester + NADPH + H+ <=> Pimeloyl-[acyl-carrier protein] methyl ester + NADP+ (R10122, EC 1.3.1.10). Catalysed by enoyl-[acyl-carrier protein] reductase I: C8233_00775.
10. Pimeloyl-[acyl-carrier protein] methyl ester => Pimeloyl-[acyl-carrier protein]. Pimeloyl-[acyl-carrier protein] methyl ester + H2O <=> Pimeloyl-[acyl-carrier protein] + Methanol (R09725, EC 3.1.1.85). Catalysed by pimeloyl-[acyl-carrier protein] methyl ester esterase: C8233_07125.

Riboflavin biosynthesis, plants and bacteria, GTP => riboflavin/FMN/FAD (module M00125, complete in this genome):
1. GTP => 2,5-Diamino-6-(5-phospho-D-ribosylamino)pyrimidin-4(3H)-one. GTP + 4 H2O <=> Formate + 2,5-Diamino-6-(5-phospho-D-ribosylamino)pyrimidin-4(3H)-one + 2 Orthophosphate (R00425, EC 3.5.4.25). Catalysed by GTP cyclohydrolase II: ribA (C8233_10870); 3,4-dihydroxy 2-butanone 4-phosphate synthase / GTP cyclohydrolase II: ribB (C8233_15705).
2. 2,5-Diamino-6-(5-phospho-D-ribosylamino)pyrimidin-4(3H)-one => 5-Amino-6-(5'-phosphoribosylamino)uracil. 2,5-Diamino-6-(5-phospho-D-ribosylamino)pyrimidin-4(3H)-one + H2O <=> 5-Amino-6-(5'-phosphoribosylamino)uracil + Ammonia (R03459, EC 3.5.4.26). Catalysed by diaminohydroxyphosphoribosylaminopyrimidine deaminase / 5-amino-6-(5-phosphoribosylamino)uracil reductase: ribD (C8233_15700).
3. 5-Amino-6-(5'-phosphoribosylamino)uracil => 5-Amino-6-(5'-phospho-D-ribitylamino)uracil. 5-Amino-6-(5'-phospho-D-ribitylamino)uracil + NADP+ <=> 5-Amino-6-(5'-phosphoribosylamino)uracil + NADPH + H+ (R03458, EC 1.1.1.193). Catalysed by diaminohydroxyphosphoribosylaminopyrimidine deaminase / 5-amino-6-(5-phosphoribosylamino)uracil reductase: ribD.
4. 5-Amino-6-(5'-phospho-D-ribitylamino)uracil => 5-Amino-6-(1-D-ribitylamino)uracil. 5-Amino-6-(5'-phospho-D-ribitylamino)uracil + H2O <=> 5-Amino-6-(1-D-ribitylamino)uracil + Orthophosphate (R07280, EC 3.1.3.104). Catalysed by FMN hydrolase / 5-amino-6-(5-phospho-D-ribitylamino)uracil phosphatase: C8233_10605.
5. New starting compound: D-Ribulose 5-phosphate => L-3,4-Dihydroxybutan-2-one 4-phosphate. D-Ribulose 5-phosphate <=> L-3,4-Dihydroxybutan-2-one 4-phosphate + Formate (R07281, EC 4.1.99.12). Catalysed by 3,4-dihydroxy 2-butanone 4-phosphate synthase / GTP cyclohydrolase II: ribB.
6. 5-Amino-6-(1-D-ribitylamino)uracil + L-3,4-Dihydroxybutan-2-one 4-phosphate => 6,7-Dimethyl-8-(D-ribityl)lumazine. 5-Amino-6-(1-D-ribitylamino)uracil + L-3,4-Dihydroxybutan-2-one 4-phosphate <=> 6,7-Dimethyl-8-(D-ribityl)lumazine + 2 H2O + Orthophosphate (R04457, EC 2.5.1.78). Catalysed by 6,7-dimethyl-8-ribityllumazine synthase: C8233_15710.
7. 6,7-Dimethyl-8-(D-ribityl)lumazine => Riboflavin. 2 6,7-Dimethyl-8-(D-ribityl)lumazine <=> Riboflavin + 5-Amino-6-(1-D-ribitylamino)uracil (R00066, EC 2.5.1.9). Catalysed by riboflavin synthase: C8233_16655.
8. Riboflavin => FMN. ATP + Riboflavin <=> ADP + FMN (R00549, EC 2.7.1.26). Catalysed by riboflavin kinase / FMN adenylyltransferase: C8233_12225.
9. FMN => FAD. ATP + FMN <=> Diphosphate + FAD (R00161, EC 2.7.7.2). Catalysed by riboflavin kinase / FMN adenylyltransferase: C8233_12225.

Ubiquinone biosynthesis, prokaryotes, chorismate (+ polyprenyl-PP) => ubiquinol (module M00117, complete in this genome):
1. Chorismate <=> 4-Hydroxybenzoate. 4-Hydroxybenzoate + Pyruvate <=> Chorismate (R01302, EC 4.1.3.40). Catalysed by chorismate lyase: C8233_11450.
2. 4-Hydroxybenzoate + all-trans-Polyprenyl diphosphate => 4-Hydroxy-3-polyprenylbenzoate. all-trans-Polyprenyl diphosphate + 4-Hydroxybenzoate <=> 4-Hydroxy-3-polyprenylbenzoate + Diphosphate (R05000, EC 2.5.1.39). Catalysed by 4-hydroxybenzoate polyprenyltransferase: ubiA (C8233_11445).
3. 4-Hydroxy-3-polyprenylbenzoate => 2-Polyprenylphenol. 2-Polyprenylphenol + CO2 <=> 4-Hydroxy-3-polyprenylbenzoate (R04985, EC 4.1.1.98). Catalysed by 4-hydroxy-3-polyprenylbenzoate decarboxylase: C8233_13030; flavin prenyltransferase: C8233_06990.
4. 2-Polyprenylphenol => 2-Polyprenyl-6-hydroxyphenol. 2-Polyprenylphenol + NADPH + H+ + Oxygen <=> 2-Polyprenyl-6-hydroxyphenol + NADP+ + H2O (R08768, EC 1.14.13.240). Catalysed by 2-polyprenylphenol 6-hydroxylase: C8233_10980.
5. 2-Polyprenyl-6-hydroxyphenol => 2-Polyprenyl-6-methoxyphenol. 2-Polyprenyl-6-hydroxyphenol + S-Adenosyl-L-methionine <=> 2-Polyprenyl-6-methoxyphenol + S-Adenosyl-L-homocysteine (R08769, EC 2.1.1.222). Catalysed by 2-polyprenyl-6-hydroxyphenyl methylase / 3-demethylubiquinone-9 3-methyltransferase: C8233_02415.
6. 2-Polyprenyl-6-methoxyphenol => 2-Methoxy-6-all-trans-polyprenyl-1,4-benzoquinol. 2-Polyprenyl-6-methoxyphenol + Oxygen <=> 2-Methoxy-6-all-trans-polyprenyl-1,4-benzoquinol + H2O (R12658, EC 1.14.13.-). Catalysed by 2-octaprenyl-6-methoxyphenol hydroxylase: C8233_10985.
7. 2-Methoxy-6-all-trans-polyprenyl-1,4-benzoquinol => 5-Methoxy-2-methyl-3-(all-trans-polyprenyl)benzene-1,4-diol. S-Adenosyl-L-methionine + 2-Methoxy-6-all-trans-polyprenyl-1,4-benzoquinol <=> S-Adenosyl-L-homocysteine + 5-Methoxy-2-methyl-3-(all-trans-polyprenyl)benzene-1,4-diol (R09737, EC 2.1.1.201). Catalysed by demethylmenaquinone methyltransferase / 2-methoxy-6-polyprenyl-1,4-benzoquinol methylase: C8233_13115.
8. 5-Methoxy-2-methyl-3-(all-trans-polyprenyl)benzene-1,4-diol => 3-Demethylubiquinol. 5-Methoxy-2-methyl-3-(all-trans-polyprenyl)benzene-1,4-diol + Reduced acceptor + Oxygen <=> 3-Demethylubiquinol + Acceptor + H2O (R12067, EC 1.14.99.60). Catalysed by 3-demethoxyubiquinol 3-hydroxylase: C8233_09420.
9. 3-Demethylubiquinol => Ubiquinol. S-Adenosyl-L-methionine + 3-Demethylubiquinol <=> S-Adenosyl-L-homocysteine + Ubiquinol (R12657, EC 2.1.1.64). Catalysed by 2-polyprenyl-6-hydroxyphenyl methylase / 3-demethylubiquinone-9 3-methyltransferase: C8233_02415.

Tetrahydrofolate biosynthesis, GTP => THF (module M00126, complete in this genome):
1. GTP => Formamidopyrimidine nucleoside triphosphate. GTP + H2O <=> Formamidopyrimidine nucleoside triphosphate (R00428, EC 3.5.4.16). Catalysed by GTP cyclohydrolase IA: folE (C8233_07100); GTP cyclohydrolase IB: C8233_17640.
2. Formamidopyrimidine nucleoside triphosphate => 2,5-Diaminopyrimidine nucleoside triphosphate. Formamidopyrimidine nucleoside triphosphate + H2O <=> 2,5-Diaminopyrimidine nucleoside triphosphate + Formate (R05046, EC 3.5.4.16). Catalysed by GTP cyclohydrolase IA: folE; GTP cyclohydrolase IB: C8233_17640.
3. 2,5-Diaminopyrimidine nucleoside triphosphate <=> 2,5-Diamino-6-(5'-triphosphoryl-3',4'-trihydroxy-2'-oxopentyl)-amino-4-oxopyrimidine (R05048, EC 3.5.4.16). Catalysed by GTP cyclohydrolase IA: folE; GTP cyclohydrolase IB: C8233_17640.
4. 2,5-Diamino-6-(5'-triphosphoryl-3',4'-trihydroxy-2'-oxopentyl)-amino-4-oxopyrimidine => 7,8-Dihydroneopterin 3'-triphosphate. 7,8-Dihydroneopterin 3'-triphosphate + H2O <=> 2,5-Diamino-6-(5'-triphosphoryl-3',4'-trihydroxy-2'-oxopentyl)-amino-4-oxopyrimidine (R04639, EC 3.5.4.16). Catalysed by GTP cyclohydrolase IA: folE; GTP cyclohydrolase IB: C8233_17640.
5. 7,8-Dihydroneopterin 3'-triphosphate => Dihydroneopterin phosphate. Reaction R04638. No gene is listed for this step.
6. Dihydroneopterin phosphate => 7,8-Dihydroneopterin. Reaction R04621. No gene is listed for this step.
  Alternative to steps 5-6: 7,8-Dihydroneopterin 3'-triphosphate => 7,8-Dihydroneopterin. 7,8-Dihydroneopterin 3'-triphosphate + 3 H2O <=> 7,8-Dihydroneopterin + 3 Orthophosphate (R04620, EC 3.1.3.1). Catalysed by alkaline phosphatase: C8233_16940; alkaline phosphatase D: C8233_08445.
7. 7,8-Dihydroneopterin => 6-(Hydroxymethyl)-7,8-dihydropterin. 7,8-Dihydroneopterin <=> Glycolaldehyde + 6-(Hydroxymethyl)-7,8-dihydropterin (R03504, EC 4.1.2.25). Catalysed by 7,8-dihydroneopterin aldolase/epimerase/oxygenase: folB (C8233_13505).
8. 6-(Hydroxymethyl)-7,8-dihydropterin => 6-Hydroxymethyl-7,8-dihydropterin diphosphate. ATP + 6-(Hydroxymethyl)-7,8-dihydropterin <=> AMP + 6-Hydroxymethyl-7,8-dihydropterin diphosphate (R03503, EC 2.7.6.3). Catalysed by 2-amino-4-hydroxy-6-hydroxymethyldihydropteridine diphosphokinase: folK (C8233_10340), folK (C8233_13510).
9. From the product of step 7: 6-(Hydroxymethyl)-7,8-dihydropterin => Dihydropteroate. 6-(Hydroxymethyl)-7,8-dihydropterin + 4-Aminobenzoate <=> Dihydropteroate + H2O (R03066, EC 2.5.1.15). Catalysed by dihydropteroate synthase: folP (C8233_10425).
10. From the product of step 8: 6-Hydroxymethyl-7,8-dihydropterin diphosphate => Dihydropteroate. 6-Hydroxymethyl-7,8-dihydropterin diphosphate + 4-Aminobenzoate <=> Diphosphate + Dihydropteroate (R03067, EC 2.5.1.15). Catalysed by dihydropteroate synthase: folP.
11. Dihydropteroate => Dihydrofolate. ATP + Dihydropteroate + L-Glutamate <=> ADP + Orthophosphate + Dihydrofolate (R02237, EC 6.3.2.12, 6.3.2.17). Catalysed by dihydrofolate synthase / folylpolyglutamate synthase: C8233_05990.
12. Dihydrofolate <=> Tetrahydrofolate. Tetrahydrofolate + NAD+ <=> Dihydrofolate + NADH + H+ (R00936, EC 1.5.1.3). Catalysed by dihydrofolate reductase: C8233_15350. Alternatively: Tetrahydrofolate + NADP+ <=> Dihydrofolate + NADPH + H+ (R00939, EC 1.5.1.3). Catalysed by dihydrofolate reductase: C8233_15350.

Pyridoxal phosphate biosynthesis, erythrose-4P => pyridoxal-P (module M00124, complete in this genome):
1. D-Erythrose 4-phosphate <=> 4-Phospho-D-erythronate. D-Erythrose 4-phosphate + NAD+ + H2O <=> 4-Phospho-D-erythronate + NADH + H+ (R01825, EC 1.2.1.72). Catalysed by D-erythrose 4-phosphate dehydrogenase: gapA (C8233_11670).
2. 4-Phospho-D-erythronate <=> 2-Oxo-3-hydroxy-4-phosphobutanoate. 4-Phospho-D-erythronate + NAD+ <=> 2-Oxo-3-hydroxy-4-phosphobutanoate + NADH + H+ (R04210, EC 1.1.1.290). Catalysed by erythronate-4-phosphate dehydrogenase: C8233_14610.
3. 2-Oxo-3-hydroxy-4-phosphobutanoate <=> O-Phospho-4-hydroxy-L-threonine. O-Phospho-4-hydroxy-L-threonine + 2-Oxoglutarate <=> 2-Oxo-3-hydroxy-4-phosphobutanoate + L-Glutamate (R05085, EC 2.6.1.52). Catalysed by phosphoserine aminotransferase: C8233_15225.
4. O-Phospho-4-hydroxy-L-threonine => 2-Amino-3-oxo-4-phosphonooxybutyrate. O-Phospho-4-hydroxy-L-threonine + NAD+ <=> 2-Amino-3-oxo-4-phosphonooxybutyrate + NADH + H+ (R05681, EC 1.1.1.262). Catalysed by 4-hydroxythreonine-4-phosphate dehydrogenase: pdxA (C8233_13470), C8233_17715.
5. 2-Amino-3-oxo-4-phosphonooxybutyrate => 3-Amino-2-oxopropyl phosphate. 2-Amino-3-oxo-4-phosphonooxybutyrate <=> 3-Amino-2-oxopropyl phosphate + CO2 (R07406, EC 1.1.1.262). Catalysed by 4-hydroxythreonine-4-phosphate dehydrogenase: pdxA, C8233_17715.
6. 3-Amino-2-oxopropyl phosphate => Pyridoxine phosphate. 3-Amino-2-oxopropyl phosphate + 1-Deoxy-D-xylulose 5-phosphate <=> Pyridoxine phosphate + Orthophosphate + 2 H2O (R05838, EC 2.6.99.2). Catalysed by pyridoxine 5-phosphate synthase: C8233_06440.
7. Pyridoxine phosphate => Pyridoxal phosphate. Pyridoxine phosphate + Oxygen <=> Hydrogen peroxide + Pyridoxal phosphate (R00278, EC 1.4.3.5). Catalysed by pyridoxamine 5'-phosphate oxidase: pdxH (C8233_02640).

Pyrimidine ribonucleotide biosynthesis, UMP => UDP/UTP,CDP/CTP (module M00052, complete in this genome):
1. UMP <=> UDP. ATP + UMP <=> ADP + UDP (R00158, EC 2.7.4.22). Catalysed by uridylate kinase: C8233_12935.
2. UDP <=> UTP. ATP + UDP <=> ADP + UTP (R00156, EC 2.7.4.6). Catalysed by nucleoside-diphosphate kinase: C8233_14050.
3. UTP => CTP. ATP + UTP + Ammonia <=> ADP + Orthophosphate + CTP (R00571, EC 6.3.4.2). Catalysed by CTP synthase: pyrG (C8233_13215). Alternatively: ATP + UTP + L-Glutamine + H2O <=> ADP + Orthophosphate + CTP + L-Glutamate (R00573, EC 6.3.4.2). Catalysed by CTP synthase: pyrG.
4. CTP <=> CDP. ATP + CDP <=> ADP + CTP (R00570, EC 2.7.4.6). Catalysed by nucleoside-diphosphate kinase: C8233_14050.

NAD biosynthesis, aspartate => quinolinate => NAD (module M00115, complete in this genome):
1. L-Aspartate => Iminoaspartate. L-Aspartate + Oxygen <=> Iminoaspartate + Hydrogen peroxide (R00481, EC 1.4.3.16). Catalysed by L-aspartate oxidase: nadB (C8233_16570).
2. Iminoaspartate => Quinolinate. Quinolinate + 2 H2O + Orthophosphate <=> Iminoaspartate + Glycerone phosphate (R04292, EC 2.5.1.72). Catalysed by quinolinate synthase: C8233_13700.
3. Quinolinate => Nicotinate D-ribonucleotide. Nicotinate D-ribonucleotide + Diphosphate + CO2 <=> Quinolinate + 5-Phospho-alpha-D-ribose 1-diphosphate (R03348, EC 2.4.2.19). Catalysed by nicotinate-nucleotide pyrophosphorylase (carboxylating): C8233_13785.
4. Nicotinate D-ribonucleotide => Deamino-NAD+. ATP + Nicotinate D-ribonucleotide <=> Diphosphate + Deamino-NAD+ (R03005, EC 2.7.7.18). Catalysed by nicotinate-nucleotide adenylyltransferase: C8233_06955.
5. Deamino-NAD+ => NAD+. ATP + Deamino-NAD+ + L-Glutamine + H2O <=> AMP + Diphosphate + NAD+ + L-Glutamate (R00257, EC 6.3.5.1). Catalysed by NAD+ synthase (glutamine-hydrolysing): C8233_12335.

Pantothenate biosynthesis, valine/L-aspartate => pantothenate (module M00119, complete in this genome):
1. L-Valine <=> 3-Methyl-2-oxobutanoic acid. L-Valine + 2-Oxoglutarate <=> 3-Methyl-2-oxobutanoic acid + L-Glutamate (R01214, EC 2.6.1.42). Catalysed by branched-chain amino acid aminotransferase: C8233_09760.
2. 3-Methyl-2-oxobutanoic acid => 2-Dehydropantoate. 5,10-Methylenetetrahydrofolate + 3-Methyl-2-oxobutanoic acid + H2O <=> Tetrahydrofolate + 2-Dehydropantoate (R01226, EC 2.1.2.11). Catalysed by 3-methyl-2-oxobutanoate hydroxymethyltransferase: panB (C8233_10345).
3. 2-Dehydropantoate => (R)-Pantoate. (R)-Pantoate + NADP+ <=> 2-Dehydropantoate + NADPH + H+ (R02472, EC 1.1.1.169). Catalysed by 2-dehydropantoate 2-reductase: C8233_07310.
4. New starting compound: L-Aspartate => beta-Alanine. L-Aspartate <=> beta-Alanine + CO2 (R00489, EC 4.1.1.11). Catalysed by aspartate 1-decarboxylase: C8233_10355.
5. (R)-Pantoate + beta-Alanine => Pantothenate. ATP + (R)-Pantoate + beta-Alanine <=> AMP + Diphosphate + Pantothenate (R02473, EC 6.3.2.1). Catalysed by pantoate--beta-alanine ligase: C8233_10350.

Coenzyme A biosynthesis, pantothenate => CoA (module M00120, complete in this genome):
1. Pantothenate => D-4'-Phosphopantothenate. ATP + Pantothenate <=> ADP + D-4'-Phosphopantothenate (R03018, EC 2.7.1.33). Catalysed by type III pantothenate kinase: C8233_11835.
2. D-4'-Phosphopantothenate => (R)-4'-Phosphopantothenoyl-L-cysteine. CTP + D-4'-Phosphopantothenate + L-Cysteine <=> CMP + Diphosphate + (R)-4'-Phosphopantothenoyl-L-cysteine (R04231, EC 6.3.2.5). Catalysed by phosphopantothenoylcysteine decarboxylase / phosphopantothenate---cysteine ligase: coaBC (C8233_12800).
3. (R)-4'-Phosphopantothenoyl-L-cysteine => Pantetheine 4'-phosphate. (R)-4'-Phosphopantothenoyl-L-cysteine <=> Pantetheine 4'-phosphate + CO2 (R03269, EC 4.1.1.36). Catalysed by phosphopantothenoylcysteine decarboxylase / phosphopantothenate---cysteine ligase: coaBC.
